AGORA2 Lactobacillus reuteri CF48 3A: Aminosugar metabolism
Organism: Lactobacillus reuteri CF48 3A
9 reactions and 10 genes.
Reactions are grouped by the subsystem they have in other AGORA2 strains.

1. UDP-N-Acetylglucosamine Diphosphorylase, EC 2.7.7.23
   N-Acetyl-D-glucosamine 1-phosphate + H+ + UTP => Diphosphate + UDP-N-acetyl-alpha-D-glucosamine(2-)  (cytoplasm)
   Genes: 525341.3.1075_5_4.peg

2. UDP-N-acetylglucosamine 2-epimerase, EC 5.1.3.14
   UDP-N-acetyl-alpha-D-glucosamine(2-) <=> UDP-N-acetyl-D-mannosamine  (cytoplasm)
   Genes: 525341.3.peg.584 or 525341.3.peg.647

3. beta-1,4-N-acetylmannosaminyltransferase, EC 2.4.1.187
   UDP-N-acetyl-D-mannosamine + Undecaprenyl diphospho N-acetyl-glucosamine <=> N-Acetyl-beta-D-mannosaminyl-1,4-N-acetyl-D- glucosaminyldiphosphoundecaprenol + H+ + UDP  (cytoplasm)

4. UDP-N-acetyl-D-glucosamine 2-epimerase (Hydrolysis), EC 3.2.1.183, 5.1.3.14, 5.1.3.7
   H2O + UDP-N-acetyl-alpha-D-glucosamine(2-) <=> N-acetyl-D-mannosamine + H+ + UDP  (cytoplasm)
   Genes: 525341.3.peg.584 or 525341.3.peg.647

5. UDP-N-Acetylglucosamine 4-Epimerase, EC 5.1.3.7
   UDP-N-acetyl-alpha-D-glucosamine(2-) <=> UDP-N-acetyl-D-galactosamine(2-)  (cytoplasm)
   Genes: 525341.3.peg.1243 or 525341.3.peg.557

6. UDP-N-acetylglucosamine 1-carboxyvinyltransferase (EC 2.5.1.7)
   Phosphoenolpyruvate + UDP-N-acetyl-alpha-D-glucosamine(2-) <=> phosphate + UDP-N-acetyl-3-O-(1-carboxyvinyl)-D-glucosamine  (cytoplasm)
   Genes: 525341.3.peg.1066 or 525341.3.peg.1880

7. UDPgalactopyranose mutase, EC 5.4.99.9
   UDP-D-galactose(2-) => UDP-D-galacto-1,4-furanose  (cytoplasm)
   Genes: 525341.3.peg.629

8. Glucosamine-6-Phosphate Deaminase, EC 3.5.99.6
   D-Glucosamine 6-phosphate + H2O => D-Fructose 6-phosphate + Ammonium  (cytoplasm)
   Genes: 525341.3.peg.1764

9. Glutamine-Fructose-6-Phosphate Transaminase, EC 2.6.1.16
   D-Fructose 6-phosphate + L-glutamine => D-Glucosamine 6-phosphate + L-glutamate  (cytoplasm)
   Genes: 525341.3.481.peg

Genes: 525341.3.peg.1764, 525341.3.481.peg, 525341.3.peg.584, 525341.3.peg.647, 525341.3.peg.1243, 525341.3.peg.557, 525341.3.peg.1066, 525341.3.peg.1880, 525341.3.1075_5_4.peg, 525341.3.peg.629